GCA_040096145.1 (dienerlab/2026_strain_course): L-methionine biosynthesis I
Organism: an organism or community that the file does not name
20 reactions and 12 genes.

1. Succinyl-CoA:L-homoserine O-succinyltransferase, EC 2.3.1.46
   Succinyl-CoA + L-Homoserine → CoA + O-Succinyl-L-homoserine  (cytosol)
   Genes: JBBMFH010000057_1_4
   KEGG R01777; MetaNetX MNXR100741

2. O-Succinyl-L-homoserine succinate-lyase (adding cysteine), EC 2.5.1.48
   H+ + Succinate + Cystathionine ⇌ L-Cysteine + O-Succinyl-L-homoserine  (cytosol)
   Genes: JBBMFH010000004_1_122 or JBBMFH010000019_1_19
   KEGG R02508; MetaNetX MNXR107552

3. L-Cysteine hydrogen-sulfide-lyase (deaminating; pyruvate-forming), EC 4.4.1.13
   H2O + L-Cysteine → H+ + Pyruvate + NH3 + H2S  (cytosol)
   Genes: JBBMFH010000004_1_122 or JBBMFH010000004_1_63 or JBBMFH010000006_1_55 or JBBMFH010000007_1_13 or JBBMFH010000007_1_35 or JBBMFH010000019_1_19 or JBBMFH010000025_1_23 or JBBMFH010000025_1_28
   KEGG R00782; MetaNetX MNXR96994

4. L-Cystine L-Cysteine-lyase (deaminating), EC 4.4.1.13
   H2O + L-Cystine ⇌ Pyruvate + NH3 + Thiocysteine  (cytosol)
   Genes: JBBMFH010000004_1_122 or JBBMFH010000004_1_63 or JBBMFH010000006_1_55 or JBBMFH010000007_1_13 or JBBMFH010000007_1_35 or JBBMFH010000019_1_19 or JBBMFH010000025_1_23 or JBBMFH010000025_1_28
   KEGG R02408; MetaNetX MNXR96943

5. O4-succinyl-L-homoserine:hydrogen sulfide S-(3-amino-3-carboxypropyl)transferase, EC 2.5.1.48
   H2S + O-Succinyl-L-homoserine ⇌ Succinate + Homocysteine  (cytosol)
   Genes: JBBMFH010000004_1_122 or JBBMFH010000019_1_19
   KEGG R01288; MetaNetX MNXR104382

6. O4-succinyl-L-homoserine:L-selenocysteine Se-(3-amino-3-carboxypropyl)transferase, EC 2.5.1.48
   Selenocysteine + O-Succinylhomoserine ⇌ H+ + Succinate + Selenocystathionine  (cytosol)
   Genes: JBBMFH010000004_1_122 or JBBMFH010000019_1_19

7. O-Succinyl-L-homoserine succinate-lyase (adding cysteine), EC 2.5.1.48
   L-Cysteine + O-Succinyl-L-homoserine ⇌ H+ + Succinate + (2R)-2-azaniumyl-4-{[(2R)-2-azaniumyl-2-carboxylatoethyl]sulfanyl}butanoate  (cytosol)
   Genes: JBBMFH010000004_1_122 or JBBMFH010000019_1_19

8. L-cystathionine L-homocysteine-lyase (deaminating; pyruvate-forming), EC 4.4.1.13
   H2O + (2R)-2-azaniumyl-4-{[(2R)-2-azaniumyl-2-carboxylatoethyl]sulfanyl}butanoate → Pyruvate + NH3 + Homocysteine  (cytosol)
   Genes: JBBMFH010000004_1_122 or JBBMFH010000004_1_63 or JBBMFH010000007_1_35 or JBBMFH010000016_1_8 or JBBMFH010000019_1_19

9. 5-Methyltetrahydrofolate:L-homocysteine S-methyltransferase, EC 2.1.1.13
   Homocysteine + 5-Methyltetrahydrofolate → L-Methionine + Tetrahydrofolate  (cytosol)
   Genes: JBBMFH010000030_1_49
   KEGG R00946; MetaNetX MNXR101481

10. 5-Methyltetrahydropteroyltri-L-glutamate:L-homocysteine S-methyltransferase, EC 2.1.1.14
   Homocysteine + 5-Methyltetrahydropteroyltri-L-glutamate → L-Methionine + Tetrahydropteroyltri-L-glutamate  (cytosol)
   Genes: JBBMFH010000018_1_37
   KEGG R04405; MetaNetX MNXR101555

11. 5-methyltetrahydropteroyltri-L-glutamate:L-selenohomocysteine Se-methyltransferase, EC 2.1.1.13
   5-Methyltetrahydropteroyltri-L-glutamate + Selenohomocysteine ⇌ Tetrahydropteroyltri-L-glutamate + Selenomethionine  (cytosol)
   Genes: JBBMFH010000018_1_37 or JBBMFH010000030_1_49

12. Selenocystathionine L-homocysteine-lyase (deaminating), EC 4.4.1.13
   H2O + Selenocystathionine → Pyruvate + NH3 + Selenohomocysteine  (cytosol)
   Genes: JBBMFH010000004_1_122 or JBBMFH010000004_1_63 or JBBMFH010000007_1_35 or JBBMFH010000016_1_8 or JBBMFH010000019_1_19
   KEGG R04941; MetaNetX MNXR104316

13. O-Acetylhomoserine succinate-lyase (adding cysteine), EC 2.5.1.48
   Selenocysteine + O-Acetylhomoserine ⇌ H+ + Acetate + Selenocystathionine  (cytosol)
   Genes: JBBMFH010000004_1_122 or JBBMFH010000019_1_19

14. O-Acetyl-L-homoserine succinate-lyase (adding cysteine), EC 2.5.1.48
   O-Acetyl-L-homoserine + L-Cysteine ⇌ H+ + Acetate + Cystathionine  (cytosol)
   Genes: JBBMFH010000004_1_122 or JBBMFH010000019_1_19

15. Cystathionine L-homocysteine-lyase (deaminating), EC 4.4.1.13
   H2O + Cystathionine → Pyruvate + NH3 + Homocysteine  (cytosol)
   Genes: JBBMFH010000004_1_122 or JBBMFH010000004_1_63 or JBBMFH010000007_1_35 or JBBMFH010000016_1_8 or JBBMFH010000019_1_19

16. O-phosphorylhomoserine:selenocysteine Se-(3-amino-3-carboxypropyl)transferase, EC 2.5.1.48
   Selenocysteine + O-Phosphorylhomoserine ⇌ Phosphate + H+ + Selenocystathionine  (cytosol)
   Genes: JBBMFH010000004_1_122 or JBBMFH010000019_1_19
   KEGG R04944; MetaNetX MNXR109239

17. O-succinylhomoserine lyase (methanethiol), EC 2.5.1.48
   MTTL + O-Succinyl-L-homoserine → H+ + L-Methionine + Succinate  (cytosol)
   Genes: JBBMFH010000004_1_122 or JBBMFH010000019_1_19

18. S-Alkyl-L-cysteine alkylthiol-lyase (deaminating), EC 4.4.1.13
   H2O + H+ + S-Alkyl-L-cysteine → Pyruvate + NH3 + Alkyl thiol  (cytosol)
   Genes: JBBMFH010000004_1_122 or JBBMFH010000004_1_63 or JBBMFH010000007_1_35 or JBBMFH010000016_1_8 or JBBMFH010000019_1_19
   KEGG R02953; MetaNetX MNXR107849

19. RS-CH2-CH(NH3+)COO- thiol-lyase (deaminating), EC 4.4.1.13
   H2O + H+ + S-Aryl-L-cysteine → Pyruvate + NH3 + RSH  (cytosol)
   Genes: JBBMFH010000004_1_122 or JBBMFH010000004_1_63 or JBBMFH010000007_1_35 or JBBMFH010000016_1_8 or JBBMFH010000019_1_19
   KEGG R03528; MetaNetX MNXR108231

20. O-phosphorylhomoserine:selenocysteine Se-(3-amino-3-carboxypropyl)transferase, EC 2.5.1.48
   O-Phospho-L-homoserine + Selenocysteine → Phosphate + Selenocystathionine  (cytosol)
   Genes: JBBMFH010000004_1_122 or JBBMFH010000019_1_19